One subsystem of AGORA2 Escherichia coli ATCC 25922, a genome-scale metabolic model of Escherichia coli ATCC 25922, version 2.01: 8 reactions and 18 genes.

- Acetyl-CoA + L-glutamate -> N-acetyl-L-glutamate(2-) + CoA + H+ in the cytosol. N-acetylglutamate synthase (EC 2.3.1.1), encoded by 1322345.3.4610_1.peg. MetaNetX MNXR30582.
- N(2)-acetyl-L-ornithine + H2O <-> Acetate + Ornithine in the cytosol. Acetylornithine deacetylase, reversible (EC 3.5.1.14, 3.5.1.16), encoded by 1322345.3.2268_10.peg or 1322345.3.272_8.peg or 1322345.3.44_14.peg. MetaNetX MNXR30607.
- L-arginine + Glycine <-> guanidinoacetic acid + Ornithine in the cytosol. Glycine Amidinotransferase, Cytosolic (EC 2.1.4.1), encoded by DR76_RS02585 or DR76_RS21930 or DR76_RS01860 or DR76_RS13090. MetaNetX MNXR100312.
- Carbamoyl phosphate + Ornithine <-> L-citrulline + H+ + phosphate in the cytosol. ornithine carbamoyltransferase (EC 2.1.3.3), encoded by 1322345.3.3575_21.peg or 1322345.3.3580_21.peg. MetaNetX MNXR51003.
- H+ + Ornithine -> CO2 + Putrescine in the cytosol. Ornithine Decarboxylase (EC 4.1.1.17), encoded by (DR76_RS08650 or DR76_RS22580 or WP_001524296.1 or WP_000839820.1) or (WP_001120722.1 or DR76_RS09210). Rhea 22967; KEGG R00670; MetaNetX MNXR102209.
- S-Adenosylmethioninamine + Putrescine -> 5-Methylthioadenosine + H+ + Spermidine in the cytosol. Spermidine Synthase (EC 2.5.1.16), encoded by DR76_RS13720. KEGG R01920; MetaNetX MNXR95860.
- 2-acetamido-5-oxopentanoate + NADP+ + phosphate <-> N-acetyl-L-gamma-glutamyl phosphate(3-) + H+ + NADPH in the cytosol. N-acetyl-g-glutamyl-phosphate reductase (EC 1.2.1.38), encoded by 1322345.3.3075_5.peg. MetaNetX MNXR571.
- L-Glutamate 5-semialdehyde -> 1-Pyrroline-5-carboxylate + H2O + H+ in the cytosol. L-Glutamate 5-Semialdehyde Dehydratase (Spontaneous), no gene assigned. Rhea 28237; KEGG R03314; MetaNetX MNXR99897.

Subsystem: Urea cycle